Methane metabolism - Xylella fastidiosa subsp. sandyi Ann-1
KEGG pathway xfs00680
Organism: Xylella fastidiosa subsp. sandyi Ann-1 (Prokaryotes > Bacteria > other Gammaproteobacteria > Xylella)
Genes are placed on KEGG's reference pathway by orthology. The organism may not use every step.
Class: Metabolism > Energy metabolism

Serine biosynthesis, glycerate-3P => serine (module M00020, partly present)
1. 3-Phospho-D-glycerate => 3-Phosphonooxypyruvate. 3-Phospho-D-glycerate + NAD+ <=> 3-Phosphonooxypyruvate + NADH + H+ (R01513, EC 1.1.1.95). Catalysed by D-3-phosphoglycerate dehydrogenase / 2-oxoglutarate reductase: D934_05795.
2. 3-Phosphonooxypyruvate => O-Phospho-L-serine. O-Phospho-L-serine + 2-Oxoglutarate <=> 3-Phosphonooxypyruvate + L-Glutamate (R04173, EC 2.6.1.52). Catalysed by phosphoserine aminotransferase: D934_10885.
3. O-Phospho-L-serine => L-Serine. Reaction R00582. No gene is listed for this step.

Further reactions
* Glycine => L-Serine. 5,10-Methylenetetrahydrofolate + Glycine + H2O <=> Tetrahydrofolate + L-Serine (R00945, EC 2.1.2.1). Catalysed by glycine hydroxymethyltransferase: glyA (D934_05455).
* 2-Phospho-D-glycerate <=> Phosphoenolpyruvate. 2-Phospho-D-glycerate <=> Phosphoenolpyruvate + H2O (R00658, EC 4.2.1.11). Catalysed by enolase 1/2/3: eno (D934_03935).
* Oxaloacetate => (S)-Malate. (S)-Malate + NAD+ <=> Oxaloacetate + NADH + H+ (R00342, EC 1.1.1.37). Catalysed by malate dehydrogenase: D934_03610.
* Acetate <=> Acetyl-CoA. ATP + Acetate + CoA <=> AMP + Diphosphate + Acetyl-CoA (R00235, EC 6.2.1.1). Catalysed by acetyl-CoA synthetase: D934_06025.
* (2R)-3-Sulfolactate => 3-Sulfopyruvate. (2R)-3-Sulfolactate + NAD+ <=> 3-Sulfopyruvate + NADH + H+ (R07136, EC 1.1.1.37). Catalysed by malate dehydrogenase: D934_03610.
* Glycerone phosphate <=> D-Fructose 1,6-bisphosphate. D-Fructose 1,6-bisphosphate <=> Glycerone phosphate + D-Glyceraldehyde 3-phosphate (R01068, EC 4.1.2.13). Catalysed by fructose-bisphosphate aldolase, class I: D934_13070.
* D-Fructose 6-phosphate => D-Fructose 1,6-bisphosphate. ATP + D-Fructose 6-phosphate <=> ADP + D-Fructose 1,6-bisphosphate (R00756, EC 2.7.1.11). Catalysed by ATP-dependent phosphofructokinase / diphosphate-dependent phosphofructokinase: D934_02130.
* L-Serine => 5,10-Methylenetetrahydromethanopterin. L-Serine + 5,6,7,8-Tetrahydromethanopterin <=> 5,10-Methylenetetrahydromethanopterin + Glycine + H2O (R09099, EC 2.1.2.1). Catalysed by glycine hydroxymethyltransferase: glyA.
* 2-Phospho-D-glycerate <=> 3-Phospho-D-glycerate (R01518, EC 5.4.2.11). Catalysed by 2,3-bisphosphoglycerate-dependent phosphoglycerate mutase: gpmA (D934_09425).
* Pyruvate => Phosphoenolpyruvate. ATP + Pyruvate + H2O <=> AMP + Phosphoenolpyruvate + Orthophosphate (R00199, EC 2.7.9.2). Catalysed by pyruvate, water dikinase: D934_03825.
